A KEGG organism pathway
Organism: Mycobacterium canettii CIPT 140010059 (Prokaryotes > Bacteria > Actinomycetota > Mycobacterium)
The steps and any description are KEGG's general ones. This genome's genes are matched to them by orthology.
Only part of this genome's gene assignments is listed here.

Reactions
O-1-Alk-1-enyl-2-acyl-sn-glycero-3-phosphoethanolamine => 1-Alkenyl-2-acylglycerol. O-1-Alk-1-enyl-2-acyl-sn-glycero-3-phosphoethanolamine + H2O <=> 1-Alkenyl-2-acylglycerol + Ethanolamine phosphate (R07381, EC 3.1.4.3). Catalysed by phospholipase C: plcD (MCAN_17701), plcC (MCAN_23811), plcB (MCAN_23821), plcA (MCAN_23831).
Acylglycerone phosphate => O-Alkylglycerone phosphate. Acylglycerone phosphate + Long-chain alcohol <=> O-Alkylglycerone phosphate + Long-chain acid anion (R04311, EC 2.5.1.26). Catalysed by alkyldihydroxyacetonephosphate synthase: MCAN_22731, agpS (MCAN_31341).

This pathway is Ether lipid metabolism - Mycobacterium canettii CIPT 140010059.
KEGG pathway mce00565
Class: Metabolism > Lipid metabolism
